A KEGG organism pathway
Organism: Chlamydia psittaci 84/55 (Prokaryotes > Bacteria > Chlamydiota > Chlamydia)
Genes are placed on KEGG's reference pathway by orthology. The organism may not use every step.

Genes:
B595_1084: general secretion pathway protein D [K02453]
B595_1083: type II/IV secretion system family protein [K02454; EC 7.4.2.8]
B595_1082: general secretion pathway protein F [K02455]
secA (B595_1060): preprotein translocase, SecA subunit [K03070; EC 7.4.2.8]
secG (B595_0362): preprotein translocase subunit SecG [K03075]
secY (B595_0129): preprotein translocase subunit SecY [K03076]
ffh (B595_0759): signal recognition particle protein [K03106; EC 3.6.5.4]
ftsY (B595_0899): fused signal recognition particle receptor [K03110]
yajC (B595_1008): preprotein translocase subunit YajC [K03210]
B595_0548: YidC/Oxa1 family membrane protein insertase [K03217]
B595_0050: type III secretion protein C [K03219]
B595_1070: type III secretion protein J [K03222]
B595_1072: type III secretion protein L [K03223]
B595_0044: type III secretion apparatus H+-transporting two-sector ATPase [K03224; EC 7.4.2.8]
B595_1074: type III secretion protein R [K03226]
B595_1075: type III secretion protein S [K03227]
B595_1076: type III secretion protein T [K03228]
B595_0535: type III secretion protein U [K03229]
B595_0534: type III secretion protein V [K03230]
B595_0045: type III secretion protein O [K04056]
B595_0532: type III secretion protein W [K04058]
secD (B595_0208): SecD/SecF fusion protein [K12257]

Name of this pathway: Bacterial secretion system - Chlamydia psittaci 84/55
KEGG pathway cpsb03070
Class: Environmental Information Processing > Membrane transport
